Glycine, serine and threonine metabolism in Chloroherpeton thalassium ATCC 35110
Subsystem of KBase model GCF_000020525.1, a genome-scale metabolic model of Chloroherpeton thalassium ATCC 35110. It holds 17 reactions and 18 genes.
The model file names no subsystems; reactions are grouped by the subsystem or pathway that their identifiers have in BiGG, VMH, KEGG or MetaCyc, so a group may be only a fragment of its pathway.

- ATP + L-Aspartate <=> ADP + 4-Phospho-L-aspartate in the cytosol. ATP:L-aspartate 4-phosphotransferase (EC 2.7.2.4), encoded by CTHA_RS07110 and CTHA_RS07040.
- NADPH + H+ + 4-Phospho-L-aspartate => NADP + Phosphate + L-Aspartate4-semialdehyde in the cytosol. L-Aspartate-4-semialdehyde:NADP+ oxidoreductase (phosphorylating) (EC 1.2.1.11), encoded by CTHA_RS05985.
- NAD + L-Homoserine <=> NADH + H+ + L-Aspartate4-semialdehyde in the cytosol. L-Homoserine:NAD+ oxidoreductase (EC 1.1.1.3), encoded by CTHA_RS07110.
- NADP + L-Homoserine <=> NADPH + H+ + L-Aspartate4-semialdehyde in the cytosol. L-Homoserine:NADP+ oxidoreductase (EC 1.1.1.3), encoded by CTHA_RS07110.
- ATP + Glycerate <=> ADP + H+ + 3-Phosphoglycerate in the cytosol. ATP:(R)-glycerate 3-phosphotransferase (EC 2.7.1.31), encoded by CTHA_RS13920.
- NAD + 3-Phosphoglycerate <=> NADH + H+ + 3-Phosphonooxypyruvate in the cytosol. 3-Phospho-D-glycerate:NAD+ 2-oxidoreductase (EC 1.1.1.95), encoded by CTHA_RS01155 and CTHA_RS12040.
- L-Glutamate + 3-Phosphonooxypyruvate => 2-Oxoglutarate + phosphoserine in the cytosol. 3-Phosphoserine:2-oxoglutarate aminotransferase (EC 2.6.1.52), no gene assigned.
- H2O + phosphoserine => Phosphate + L-Serine in the cytosol. O-phospho-L-serine phosphohydrolase (EC 3.1.3.3), encoded by CTHA_RS00205.
- H2O + Glycine + 5-10-Methylenetetrahydrofolate <=> L-Serine + Tetrahydrofolate in the cytosol. 5,10-Methylenetetrahydrofolate:glycine hydroxymethyltransferase (EC 2.1.2.1), encoded by CTHA_RS10245.
- L-Serine + Indoleglycerol phosphate => H2O + L-Tryptophan + Glyceraldehyde3-phosphate in the cytosol. L-serine hydro-lyase [adding 1-C-(indol-3-yl)glycerol 3-phosphate; L-tryptophan and glyceraldehyde-3-phosphate-forming] (EC 4.2.1.20), encoded by CTHA_RS06360.
- Tetrahydrofolate + S-Aminomethyldihydrolipoylprotein => NH3 + 5-10-Methylenetetrahydrofolate + Dihydrolipolprotein in the cytosol. S-aminomethyldihydrolipoylprotein:(6S)-tetrahydrofolate aminomethyltransferase (ammonia-forming) (EC 2.1.2.10), encoded by CTHA_RS00665 and CTHA_RS10385 and CTHA_RS02600.
- NAD + Dihydrolipolprotein <=> NADH + H+ + Lipoylprotein in the cytosol. dihydrolipoylprotein:NAD+ oxidoreductase (EC 1.8.1.4), encoded by CTHA_RS11845 or (CTHA_RS00665 and CTHA_RS10385) or (CTHA_RS00665 and CTHA_RS08185 and CTHA_RS10385 and CTHA_RS10380).
- Glycine + H+ + Lipoylprotein => CO2 + S-Aminomethyldihydrolipoylprotein in the cytosol. glycine:lipoylprotein oxidoreductase (decarboxylating and acceptor-aminomethylating) (EC 1.4.4.2), encoded by CTHA_RS08185 or CTHA_RS10380.
- H2O + O2 + Glycine => NH3 + H2O2 + Glyoxalate in the cytosol. glycine:oxygen oxidoreductase (deaminating) (EC 1.4.3.19, 1.4.3.2, 1.4.3.3), encoded by CTHA_RS10725.
- ATP + L-Homoserine <=> ADP + H+ + O-Phospho-L-homoserine in the cytosol. ATP:L-homoserine O-phosphotransferase (EC 2.7.1.39), encoded by CTHA_RS04550.
- H2O + O-Phospho-L-homoserine => Phosphate + L-Threonine in the cytosol. O-phospho-L-homoserine phosphate-lyase (adding water;L-threonine-forming) (EC 4.2.3.1, 4.2.99.2), encoded by CTHA_RS04535.
- L-Threonine => NH3 + 2-Oxobutyrate in the cytosol. L-threonine ammonia-lyase (2-oxobutanoate-forming) (EC 4.3.1.19), no gene assigned.

Genes: CTHA_RS11845, CTHA_RS00665, CTHA_RS10385, CTHA_RS08185, CTHA_RS10380, CTHA_RS07110, CTHA_RS07040, CTHA_RS13920, CTHA_RS10245, CTHA_RS10725, CTHA_RS05985, CTHA_RS04550, CTHA_RS00205, CTHA_RS04535, CTHA_RS01155, CTHA_RS12040, CTHA_RS02600, CTHA_RS06360